E_rectale_ATCC33656 (cumbof/muODE): IMPSYN-HIGH-HCO3
Organism: an organism or community that the file does not name
3 reactions and 2 genes.

1. N6-(1,2-dicarboxyethyl)AMP AMP-lyase (fumarate-forming), EC 4.3.2.2
   Adenylosuccinate ⇌ AMP + Fumarate  (cytosol)
   Genes: NC_012781_1_1336
   KEGG R01083; MetaNetX MNXR95493

2. 1-(5'-Phosphoribosyl)-5-amino-4-(N-succinocarboxamide)-imidazole AMP-lyase, EC 4.3.2.2
   SAICAR ⇌ H+ + Fumarate + AICAR  (cytosol)
   Genes: NC_012781_1_1336
   MetaNetX MNXR95494

3. 1-(5-Phosphoribosyl)-5-amino-4-carboxyimidazole:L-aspartate ligase (ADP-forming), EC 6.3.2.6
   ATP + L-Aspartate + 5'-Phosphoribosyl-4-carboxy-5-aminoimidazole → Phosphate + H+ + ADP + SAICAR  (cytosol)
   Genes: NC_012781_1_1334
   MetaNetX MNXR103158